Pentose phosphate pathway in Staphylococcus pseudintermedius (strain HKU10-03)
Subsystem of Path2Models BMID000000140548, a genome-scale metabolic model of Staphylococcus pseudintermedius (strain HKU10-03). It holds 24 reactions and 37 genes.
The model assigns no subsystems; reactions are grouped by the KEGG pathway of their KEGG reaction, so a group may be only a fragment of its pathway. Arrows are two-way because the pipeline did not curate directions.

reaction | equation | compartment | EC | gene rule | PMID
MNXR2184_i: D-fructose-1,6-bisphosphate D-glyceraldehyde-3-phosphate-lyase (glycerone-phosphate-forming) | D-fructofuranose 1,6-bisphosphate(4-) <-> D-glyceraldehyde 3-phosphate + glycerone phosphate | intracellular | 4.1.2.13 | SPSINT_1789 or SPSINT_2258 or MetaCyc_GH0P_1857_MONOMER or MetaCyc_GH0P_2335_MONOMER | -
MNXR1794_i: 2-deoxy-D-ribose-5-phosphate acetaldehyde-lyase (D-glyceraldehyde-3-phosphate-forming) | D-glyceraldehyde 3-phosphate + acetaldehyde <-> 2-deoxy-D-ribofuranose 5-phosphate(2-) | intracellular | 4.1.2.4 | SPSINT_2216 or MetaCyc_GH0P_2293_MONOMER | -
MNXR34453_i: R02750 | H(+) + 2-deoxy-D-ribofuranose 5-phosphate(2-) + ADP <-> ATP + Deoxyribose | intracellular | 2.7.1.15 | SPSINT_2279 | -
MNXR4396_i: 2-deoxy-D-ribose 1-phosphate 1,5-phosphomutase | 2-deoxy-alpha-D-ribose 1-phosphate(2-) <-> 2-deoxy-D-ribofuranose 5-phosphate(2-) | intracellular | 5.4.2.7 | SPSINT_2215 or MetaCyc_GH0P_2292_MONOMER | -
MNXR56324_i: Sedoheptulose-7-phosphate:D-glyceraldehyde-3-phosphate glycolaldehyde transferase | sedoheptulose 7-phosphate(2-) + D-glyceraldehyde 3-phosphate <-> D-xylulose 5-phosphate(2-) + D-ribose 5-phosphate | intracellular | 2.2.1.1 | SPSINT_1072 or MetaCyc_GH0P_1097_MONOMER | -
MNXR55861_i: ATP:D-ribose-5-phosphate diphosphotransferase | H(+) + AMP + 5-phosphoribosyl diphosphate <-> ATP + D-ribose 5-phosphate | intracellular | 2.7.6.1 | SPSINT_0163 or MetaCyc_GH0P_167_MONOMER | -
MNXR55844_i: D-Ribose 1,5-phosphomutase | alpha-D-ribose 1-phosphate(2-) <-> D-ribose 5-phosphate | intracellular | 5.4.2.2, 5.4.2.7 | SPSINT_2215 or SPSINT_0751 or MetaCyc_GH0P_2292_MONOMER | -
MNXR57089_i: ATP:D-ribose 5-phosphotransferase | H(+) + ADP + D-ribose 5-phosphate <-> ATP + beta-D-ribose | intracellular | 2.7.1.15 | SPSINT_2279 | -
MNXR55894_i: D-ribose-5-phosphate aldose-ketose-isomerase | D-ribulose 5-phosphate(2-) <-> D-ribose 5-phosphate | intracellular | 5.3.1.20, 5.3.1.6 | SPSINT_1999 or MetaCyc_GH0P_2076_MONOMER | -
MNXR4653_i: D-Ribulose-5-phosphate 3-epimerase | D-xylulose 5-phosphate(2-) <-> D-ribulose 5-phosphate(2-) | intracellular | 5.1.3.1 | SPSINT_0929 or MetaCyc_GH0P_954_MONOMER | -
MNXR2793_i: 6-phospho-D-gluconate:NADP+ 2-oxidoreductase (decarboxylating) | CO(2) + D-ribulose 5-phosphate(2-) + NADPH <-> 6-phosphonatooxy-D-gluconate + NADP(+) | intracellular | 1.1.1.-, 1.1.1.44 | SPSINT_1205 or MetaCyc_GH0P_1230_MONOMER | -
MNXR2794_i: ATP:D-Gluconate 6-phosphotransferase | H(+) + 6-phosphonatooxy-D-gluconate + ADP <-> ATP + D-gluconate | intracellular | 2.7.1.12 | SPSINT_1682 or MetaCyc_GH0P_1745_MONOMER | -
MNXR4190_i: 6-Phospho-D-glucono-1,5-lactone lactonohydrolase | H2O + 6-O-phosphono-D-glucono-1,5-lactone <-> H(+) + 6-phosphonatooxy-D-gluconate | intracellular | 3.1.1.31 | MetaCyc_GH0P_1737_MONOMER | -
MNXR2456_i: D-glucose-6-phosphate:NADP+ 1-oxidoreductase | H(+) + 6-O-phosphono-D-glucono-1,5-lactone + NADPH <-> NADP(+) + beta-D-glucose 6-phosphate(2-) | intracellular | 1.1.1.49 | SPSINT_1200 or MetaCyc_GH0P_1225_MONOMER | -
MNXR6501_i: alpha-D-Glucose 6-phosphate ketol-isomerase | alpha-D-glucose 6-phosphate(2-) <-> beta-D-glucose 6-phosphate(2-) | intracellular | 5.1.3.15, 5.3.1.9 | SPSINT_0649 | -
MNXR5933_i: D-arabino-hex-3-ulose-6-phosphate formaldehyde-lyase (D-ribulose-5-phosphate-forming) | D-ribulose 5-phosphate(2-) + formaldehyde <-> D-arabino-hex-3-ulose 6-phosphate(2-) | intracellular | 4.1.2.-, 4.1.2.43 | SPSINT_0249 or MetaCyc_GH0P_269_MONOMER | -
MNXR36673_i: D-arabino-hex-3-ulose-6-phosphate isomerase | beta-D-fructofuranose 6-phosphate(2-) <-> D-arabino-hex-3-ulose 6-phosphate(2-) | intracellular | 5.3.1.27 | SPSINT_0250 or MetaCyc_GH0P_270_MONOMER | -
MNXR35646_i: D-Fructose 6-phosphate:D-glyceraldehyde-3-phosphate glycolaldehyde transferase | D-xylulose 5-phosphate(2-) + D-erythrose 4-phosphate(2-) <-> D-glyceraldehyde 3-phosphate + beta-D-fructofuranose 6-phosphate(2-) | intracellular | 2.2.1.1 | SPSINT_1072 or MetaCyc_GH0P_1097_MONOMER | -
MNXR35645_i: sedoheptulose-7-phosphate:D-glyceraldehyde-3-phosphate glyceronetransferase | D-erythrose 4-phosphate(2-) + beta-D-fructofuranose 6-phosphate(2-) <-> sedoheptulose 7-phosphate(2-) + D-glyceraldehyde 3-phosphate | intracellular | 2.2.1.2 | SPSINT_1544 or MetaCyc_GH0P_1569_MONOMER | -
MNXR5894_i: D-Xylulose 5-phosphate D-glyceraldehyde-3-phosphate-lyase (adding phosphate; acetyl-phosphate-forming) | H2O + acetyl phosphate(2-) + D-glyceraldehyde 3-phosphate <-> D-xylulose 5-phosphate(2-) + phosphate | intracellular | 4.1.2.22, 4.1.2.9 | - | -
MNXR39694_i: ATP:D-fructose-6-phosphate 1-phosphotransferase | H(+) + D-fructofuranose 1,6-bisphosphate(4-) + ADP <-> ATP + beta-D-fructofuranose 6-phosphate(2-) | intracellular | 2.7.1.11 | SPSINT_1455 or SPSINT_2103 or MetaCyc_GH0P_1480_MONOMER | -
MNXR39683_i: D-Fructose-1,6-bisphosphate 1-phosphohydrolase | H2O + D-fructofuranose 1,6-bisphosphate(4-) <-> beta-D-fructofuranose 6-phosphate(2-) + phosphate | intracellular | 3.1.3.11 | SPSINT_2103 or SPSINT_1455 or MetaCyc_GH0P_2180_MONOMER | -
MNXR35757_i: alpha-D-Glucose 6-phosphate ketol-isomerase | beta-D-fructofuranose 6-phosphate(2-) <-> alpha-D-glucose 6-phosphate(2-) | intracellular | 5.3.1.9 | SPSINT_0649 or MetaCyc_GH0P_671_MONOMER | -
MNXR39702_i: ADP:D-fructose-6-phosphate 1-phosphotransferase | H(+) + AMP + D-fructofuranose 1,6-bisphosphate(4-) <-> ADP + beta-D-fructofuranose 6-phosphate(2-) | intracellular | 2.7.1.146 | SPSINT_1455 or SPSINT_2103 | -

Genes: SPSINT_1789, SPSINT_2258, MetaCyc_GH0P_1857_MONOMER, MetaCyc_GH0P_2335_MONOMER, SPSINT_1455, SPSINT_2103, MetaCyc_GH0P_1480_MONOMER, MetaCyc_GH0P_2180_MONOMER, SPSINT_0649, MetaCyc_GH0P_671_MONOMER, SPSINT_2279, SPSINT_2215, MetaCyc_GH0P_2292_MONOMER, SPSINT_2216, MetaCyc_GH0P_2293_MONOMER, SPSINT_0163, MetaCyc_GH0P_167_MONOMER, SPSINT_0751, SPSINT_1072, MetaCyc_GH0P_1097_MONOMER, SPSINT_1999, MetaCyc_GH0P_2076_MONOMER, SPSINT_0929, MetaCyc_GH0P_954_MONOMER, SPSINT_1205, MetaCyc_GH0P_1230_MONOMER, SPSINT_1200, MetaCyc_GH0P_1225_MONOMER, SPSINT_1682, MetaCyc_GH0P_1745_MONOMER, SPSINT_1544, MetaCyc_GH0P_1569_MONOMER, SPSINT_0249, MetaCyc_GH0P_269_MONOMER, SPSINT_0250, MetaCyc_GH0P_270_MONOMER, MetaCyc_GH0P_1737_MONOMER